Organism: Mus musculus
Category: Metabolic
Propagated by homology from PW017334

## Reactions and transport
1. NADH + Dihydroxyacetone phosphate + Hydrogen Ion => NAD + Glycerol 3-phosphate; enzyme: Glycerol-3-phosphate dehydrogenase [NAD(+)], cytoplasmic (Gpd1)
2. Tetradecanoyl-CoA + Glycerol 3-phosphate => Coenzyme A + LPA(14:0/0:0); enzyme: Glycerol-3-phosphate acyltransferase 1, mitochondrial (Gpam)
3. Transport: LPA(14:0/0:0) [Mitochondrial Outer Membrane] => LPA(14:0/0:0) [Endoplasmic Reticulum Membrane]
4. LPA(14:0/0:0) + cis-Vaccenoyl-CoA => Coenzyme A + PA(14:0/18:1(11Z)); enzyme: 1-acyl-sn-glycerol-3-phosphate acyltransferase beta (Agpat2)
5. Water + PA(14:0/18:1(11Z)) => DG(14:0/18:1(11Z)/0:0) + Phosphate; enzyme: Phosphatidate phosphatase LPIN1 (Lpin1)
6. DG(14:0/18:1(11Z)/0:0) + Stearidonoyl-CoA => Coenzyme A + TG(14:0/18:1(11Z)/18:4(6Z,9Z,12Z,15Z)); enzyme: Diacylglycerol O-acyltransferase 1 (Dgat1)

## Linked pathways
Glycolysis via Dihydroxyacetone phosphate

## Proteins
Diacylglycerol O-acyltransferase 1 (Dgat1, Q9Z2A7); Glycerol-3-phosphate acyltransferase 1, mitochondrial (Gpam, Q61586); Phosphatidate phosphatase LPIN1 (Lpin1, Q91ZP3); 1-acyl-sn-glycerol-3-phosphate acyltransferase beta (Agpat2, Q8K3K7); Glycerol-3-phosphate dehydrogenase [NAD(+)], cytoplasmic (Gpd1, P13707)

## Metabolites
Coenzyme A; DG(14:0/18:1(11Z)/0:0); Dihydroxyacetone phosphate; Glycerol 3-phosphate; Hydrogen Ion; LPA(14:0/0:0); NAD; NADH; PA(14:0/18:1(11Z)); Phosphate; Stearidonoyl-CoA; TG(14:0/18:1(11Z)/18:4(6Z,9Z,12Z,15Z)); Tetradecanoyl-CoA; Water; cis-Vaccenoyl-CoA

## Description
A triglyceride (TG, triacylglycerol, TAG, or triacylglyceride) is an ester derived from glycerol and three fatty acids. Triglycerides are the main constituents of body fat in humans and other animals, as well as vegetable fat. They are also present in the blood to enable the bidirectional transference of adipose fat and blood glucose from the liver, and are a major component of human skin oils (Wikipedia). De novo biosynthesis of triglycerides is also known as the phosphatidic acid pathway, and it is mainly associated with the liver and adipose tissue. All membrane-localized enzymes are coloured dark green in the image. First, dihydroxyacetone phosphate (or glycerone phosphate) from glycolysis is used by the cytosolic enzyme glycerol-3-phosphate dehydrogenase [NAD(+)] to synthesize sn-glycerol 3-phosphate. Second, the mitochondrial outer membrane enzyme glycerol-3-phosphate acyltransferase esterifies an acyl-group to the sn-1 position of sn-glycerol 3-phosphate to form 1-acyl-sn-glycerol 3-phosphate (lysophosphatidic acid or LPA). The next three steps are localized to the endoplasmic reticulum membrane. The enzyme 1-acyl-sn-glycerol-3-phosphate acyltransferase converts LPA into phosphatidic acid (1,2-diacyl-sn-glycerol 3-phosphate) by esterifying an acyl-group to the sn-2 position of the glycerol backbone. Next, magnesium-dependent phosphatidate phosphatase catalyzes the conversion of phosphatidic acid into diacylglycerol. Last, the enzyme diacylglycerol O-acyltransferase synthesizes triacylglycerol from diacylglycerol and a fatty acyl-CoA.

## References
PMID 8944226

Pathway: De Novo Triacylglycerol Biosynthesis TG(14:0/18:1(11Z)/18:4(6Z,9Z,12Z,15Z)) (SMP0064065, PW065075)